One subsystem of Lactobacillus collinoides DSM 20515 = JCM 1123 (Tjmoutinho/Lactobacillus), a genome-scale metabolic model of Secundilactobacillus collinoides DSM 20515 = JCM 1123: 5 reactions and 6 genes.
The model file names no subsystems; reactions are grouped by the subsystem or pathway that their identifiers have in BiGG, VMH, KEGG or MetaCyc, so a group may be only a fragment of its pathway.

reaction | equation | compartment | EC | gene rule | PMID
rxn07875 | H2O + NAD + Geranial <=> NADH + 2 H+ + Geranic acid | cytosol | 1.2.1.-, 1.2.1.86 | 1423733_._4_._peg_._2020 | -
3-hydroxy-3-(4-methylpent-3-en-1-yl)glutaryl-CoA acetate-lyase (7-methyl-3-oxooct-6-enoyl-CoA-forming) | 3-Hydroxy-3-(4-methylpent-3-en-1-yl)glutaryl-CoA <=> Acetate + 7-Methyl-3-oxo-6-octenoyl-CoA | cytosol | 4.1.3.26, 4.1.3.4 | 1423733_._4_._peg_._2565 | -
rxn07876 | H2O + NAD + (R)-(+)-Citronellal <=> NADH + 2 H+ + Citronellate | cytosol | 1.2.1.- | 1423733_._4_._peg_._2020 | -
rxn07885 | H2O + NAD + (S)-(-)-Citronellal <=> NADH + 2 H+ + Citronellate | cytosol | 1.2.1.- | 1423733_._4_._peg_._2020 | -
3-hydroxy-5-methylhex-4-enoyl-CoA:NAD+ oxidoreductase | NAD + 3-Hydroxy-5-methylhex-4-enoyl-CoA <=> NADH + H+ + 5-Methyl-3-oxo-4-hexenoyl-CoA | cytosol | 1.1.1.35 | 1423733_._4_._peg_._1473 or 1423733_._4_._peg_._1799 or 1423733_._4_._peg_._2696 or 1423733_._4_._peg_._3340 | -

Genes: 1423733_._4_._peg_._2020, 1423733_._4_._peg_._2565, 1423733_._4_._peg_._1473, 1423733_._4_._peg_._1799, 1423733_._4_._peg_._2696, 1423733_._4_._peg_._3340

Subsystem: Geraniol degradation